Pantothenate and CoA biosynthesis in Streptococcus pyogenes M1 GAS
Subsystem of 160490.10 (emmamglass/Bacterial_Pathogens_GENRE_Database), a genome-scale metabolic model of Streptococcus pyogenes M1 GAS. It holds 9 reactions and 7 genes.
The model file names no subsystems; reactions are grouped by the subsystem or pathway that their identifiers have in BiGG, VMH, KEGG or MetaCyc, so a group may be only a fragment of its pathway.
Identifiers like spy:SPy_1233 are KEGG genes, often of other species, which seem to stand in for this genome's matching genes.

reaction | equation | compartment | EC | gene rule | PMID
rxn02128_c: ATP:pantothenate 4'-phosphotransferase | Pantetheine + ATP <-> Phosphopantetheine + ADP + H+ | cytosol | 2.7.1.33, 2.7.1.34 | spy:SPy_1233 | -
rxn32643_c: Pantetheine-Phosphate Adenylyltransferase | Phosphopantetheine + ATP -> Dephospho-CoA + PPi | cytosol | 2.7.7.3 | spy:SPy_1537 | -
rxn33067_c: Dephospho-Coa Kinase | ATP + Dephospho-CoA -> ADP + CoA + H+ | cytosol | 2.7.1.24 | spy:SPy_0498 | -
rxn12510_c: ATP:pantothenate 4'-phosphotransferase | PAN + ATP <-> ADP + H+ + 4-phosphopantothenate | cytosol | 2.7.1.33 | spy:SPy_1233 | -
rxn09177_c: (R)-4'-Phosphopantothenate:L-Cysteine Ligase | 4-phosphopantothenate + CTP + L-Cysteine -> CMP + (R)-4'-Phosphopantothenoyl-L-cysteine + PPi + 2 H+ | cytosol | 6.3.2.5 | spz:M5005_Spy0935 | -
rxn03047_c: ATP:pantothenate 4'-phosphotransferase | N-Pantothenoylcysteine + ATP <-> ADP + H+ + (R)-4'-Phosphopantothenoyl-L-cysteine | cytosol | 2.7.1.33 | spy:SPy_1233 | -
rxn02341_c: N-[(R)-4'-Phosphopantothenoyl]-L-cysteine carboxy-lyase | (R)-4'-Phosphopantothenoyl-L-cysteine + H+ -> CO2 + Phosphopantetheine | cytosol | 4.1.1.36 | spy:SPy_1222 | -
rxn37906_c: (R)-Pantoate:NADP+ 2-oxidoreductase | Pantoate + NADP <-> 2-Dehydropantoate + NADPH + H+ | cytosol | 1.1.1.169 | spy:SPy_0852 | -
rxn06023_c: CoA:apo-[acyl-carrier-protein] pantetheinephosphotransferase | apo-ACP + CoA <-> Adenosine 3-5-bisphosphate + ACP | cytosol | 2.7.8.-, 2.7.8.7 | spy:SPy_1804 | -